A KEGG organism pathway
Organism: Candidatus Tremblaya princeps PCIT (Prokaryotes > Bacteria > Betaproteobacteria > Tremblayella)
Projected from a reference pathway through KEGG orthologs, so not all of it need apply to this organism.
Only part of this genome's gene assignments is listed here.

Reactions:
  L-Aspartate => 4-Phospho-L-aspartate. ATP + L-Aspartate <=> ADP + 4-Phospho-L-aspartate (R00480, EC 2.7.2.4). Catalysed by aspartate kinase: lysC (TPPCIT_079).
  L-Aspartate 4-semialdehyde <=> L-Homoserine. L-Homoserine + NAD+ <=> L-Aspartate 4-semialdehyde + NADH + H+ (R01773, EC 1.1.1.3). Catalysed by homoserine dehydrogenase: thrA (TPPCIT_063).
  L-Aspartate 4-semialdehyde <=> L-Homoserine. L-Homoserine + NADP+ <=> L-Aspartate 4-semialdehyde + NADPH + H+ (R01775, EC 1.1.1.3). Catalysed by homoserine dehydrogenase: thrA.
  L-Homocysteine => L-Methionine. 5-Methyltetrahydropteroyltri-L-glutamate + L-Homocysteine <=> Tetrahydropteroyltri-L-glutamate + L-Methionine (R04405, EC 2.1.1.14). Catalysed by 5-methyltetrahydropteroyltriglutamate--homocysteine methyltransferase: metE (TPPCIT_020).
  (2R)-3-Sulfolactate <=> 3-Sulfopyruvate. (2R)-3-Sulfolactate + NAD+ <=> 3-Sulfopyruvate + NADH + H+ (R07136, EC 1.1.1.37). Catalysed by malate dehydrogenase: maeA (TPPCIT_149).

Name of this pathway: Cysteine and methionine metabolism - Candidatus Tremblaya princeps PCIT
KEGG pathway tpn00270
Class: Metabolism > Amino acid metabolism
